A KEGG organism pathway
Organism: Coxiella burnetii Dugway 5J108-111 (Prokaryotes > Bacteria > other Gammaproteobacteria > Coxiella)
Derived from the reference map by orthology, which does not show that the pathway is active here.

## Reactions
- Itaconate <=> Itaconyl-CoA. ATP + Itaconate + CoA <=> ADP + Orthophosphate + Itaconyl-CoA (R02404, EC 6.2.1.5). Catalysed by succinyl-CoA synthetase alpha subunit: sucD (CBUD_0598); succinyl-CoA synthetase beta subunit: sucC (CBUD_0597).
- (3S)-Citramalyl-CoA <=> Itaconyl-CoA. (3S)-Citramalyl-CoA <=> Itaconyl-CoA + H2O (R02491, EC 4.2.1.56). Catalysed by itaconyl-CoA hydratase: CBUD_1709.

Name of this pathway: C5-Branched dibasic acid metabolism - Coxiella burnetii Dugway 5J108-111
KEGG pathway cbd00660
Class: Metabolism > Carbohydrate metabolism
